Pathway: Sulfur cycle - Bacillus anthracis HYU01
KEGG pathway banh01320
Organism: Bacillus anthracis HYU01 (Prokaryotes > Bacteria > Bacilli > Bacillus)
Projected from a reference pathway through KEGG orthologs, so not all of it need apply to this organism.
Class: Pathway map

[Assimilatory sulfate reduction, sulfate => H2S (module M00176, partly present)]
1) Sulfate => Adenylyl sulfate. ATP + Sulfate <=> Diphosphate + Adenylyl sulfate (R00529, EC 2.7.7.4). Catalysed by sulfate adenylyltransferase: sat (HYU01_07310).
2) Adenylyl sulfate => 3'-Phosphoadenylyl sulfate. ATP + Adenylyl sulfate <=> ADP + 3'-Phosphoadenylyl sulfate (R00509, EC 2.7.1.25). Catalysed by adenylylsulfate kinase: HYU01_07315.
3) 3'-Phosphoadenylyl sulfate => Sulfite. Thioredoxin + 3'-Phosphoadenylyl sulfate <=> Thioredoxin disulfide + Sulfite + Adenosine 3',5'-bisphosphate (R02021, EC 1.8.4.8). Catalysed by phosphoadenosine phosphosulfate reductase: HYU01_07305.
4) Sulfite => Hydrogen sulfide. Hydrogen sulfide + 3 NADP+ + 3 H2O <=> Sulfite + 3 NADPH + 3 H+ (R00858, EC 1.8.1.2). Catalysed by sulfite reductase (NADPH) flavoprotein alpha-component: HYU01_24390.

[Further reactions]
Hydrogen sulfide => L-Cysteine. O-Acetyl-L-serine + Hydrogen sulfide <=> L-Cysteine + Acetate (R00897, EC 2.5.1.47). Catalysed by cysteine synthase: HYU01_00385.

[Other genes on the map]
HYU01_00950: DoxX [K16937; EC 1.8.5.2]
HYU01_22320: DoxX family protein [K16937; EC 1.8.5.2]

[Modules complete in this genome]
Cysteine biosynthesis, serine => cysteine (M00021)
